Path2Models BMID000000140322: Pantothenate and CoA biosynthesis
Organism: Salmonella enteritidis PT4 (strain P125109)
22 reactions and 45 genes.
The model assigns no subsystems; reactions are grouped by the KEGG pathway of their KEGG reaction, so a group may be only a fragment of its pathway. Arrows are two-way because the pipeline did not curate directions.

1. pyruvate:pyruvate acetaldehydetransferase (decarboxylating) (MNXR392_i), EC 2.2.1.6, 4.1.3.18
   H(+) + 2 pyruvate ⇌ CO(2) + 2-acetyllactate  (intracellular)
   Genes: SEN0117 or SEN0118 or SEN3611 or SEN3612 or SEN3707 or SEN3708 or MetaCyc_GH9O_146_MONOMER or MetaCyc_GH9O_147_MONOMER or MetaCyc_GH9O_4707_MONOMER or MetaCyc_GH9O_4708_MONOMER or MetaCyc_GH9O_4836_MONOMER or MetaCyc_GH9O_4837_MONOMER

2. 2,3-Dihydroxy-3-methylbutanoate:NADP+ oxidoreductase (isomerizing) (MNXR3145_i), EC 1.1.1.86
   H(+) + 2-acetyllactate + NADPH ⇌ NADP(+) + 2,3-dihydroxy-3-methylbutanoate  (intracellular)
   Genes: SEN3715 or MetaCyc_GH9O_4844_MONOMER

3. 2,3-Dihydroxy-3-methylbutanoate hydro-lyase (MNXR1535_i), EC 4.2.1.9
   2,3-dihydroxy-3-methylbutanoate ⇌ H2O + 3-methyl-2-oxobutanoate  (intracellular)
   Genes: SEN3355 or SEN3710 or MetaCyc_GH9O_4839_MONOMER

4. L-Valine:2-oxoglutarate aminotransferase (MNXR32586_i), EC 2.6.1.42, 2.6.1.6
   3-methyl-2-oxobutanoate + L-glutamate ⇌ L-valine zwitterion + 2-oxoglutarate  (intracellular)
   Genes: SEN3709 or SEN2313 or SEN3487 or MetaCyc_GH9O_4838_MONOMER

5. 5,10-Methylenetetrahydrofolate:3-methyl-2-oxobutanoate hydroxymethyltransferase (MNXR3626_i), EC 2.1.2.11
   (6R)-5,10-methylenetetrahydrofolate + H2O + 3-methyl-2-oxobutanoate ⇌ (6S)-5,6,7,8-tetrahydrofolate + 2-dehydropantoate  (intracellular)
   Genes: SEN0187 or MetaCyc_GH9O_224_MONOMER

6. (R)-Pantoate:NADP+ 2-oxidoreductase (MNXR1788_i), EC 1.1.1.169
   H(+) + NADPH + 2-dehydropantoate ⇌ NADP(+) + (R)-pantoate  (intracellular)
   Genes: SEN0416 or SEN2553 or MetaCyc_GH9O_351_MONOMER

7. (R)-Pantoate:beta-alanine ligase (AMP-forming) (MNXR4088_i), EC 6.3.2.1
   H(+) + diphosphate(3-) + AMP + (R)-pantothenate ⇌ beta-alanine zwitterion + ATP + (R)-pantoate  (intracellular)
   Genes: SEN0186 or MetaCyc_GH9O_222_MONOMER

8. L-aspartate 1-carboxy-lyase (beta-alanine-forming) (MNXR855_i), EC 4.1.1.11, 4.1.1.15
   H(+) + L-aspartate(1-) ⇌ CO(2) + beta-alanine zwitterion  (intracellular)
   Genes: SEN0185 or MetaCyc_GH9O_221_MONOMER

9. Pantothenate amidohydrolase (MNXR6078_i), EC 3.5.1.22
   H2O + (R)-pantothenate ⇌ beta-alanine zwitterion + (R)-pantoate  (intracellular)
   Genes: SEN0186

10. (R)-4-phosphopantoate:beta-alanine ligase (AMP-forming) (MNXR9115_i), EC 6.3.2.36
   H(+) + diphosphate(3-) + AMP + (R)-4'-phosphopantothenate ⇌ beta-alanine zwitterion + (R)-4-phosphonatopantoate + ATP  (intracellular)
   Genes: MetaCyc_GH9O_4618_MONOMER

11. N-[(R)-4'-Phosphopantothenoyl]-L-cysteine carboxy-lyase (MNXR4382_i), EC 4.1.1.36
   H(+) + N-[(R)-4-phosphonatopantothenoyl]-L-cysteinate ⇌ CO(2) + D-pantetheine 4'-phosphate  (intracellular)
   Genes: SEN3552 or MetaCyc_GH9O_4618_MONOMER

12. [Acyl-carrier-protein] 4'-pantetheine-phosphohydrolase (MNXR35616_i), EC 3.1.4.14
   H2O + holo-[acyl-carrier protein] ⇌ apo-[acyl-carrier protein] + D-pantetheine 4'-phosphate  (intracellular)
   Genes: SEN0386 or MetaCyc_GH9O_3177_MONOMER

13. CoA:apo-[acyl-carrier-protein] pantetheinephosphotransferase (MNXR35618_i), EC 2.7.8.-, 2.7.8.7
   CoA + apo-[acyl-carrier protein] ⇌ adenosine 3',5'-bisphosphate + holo-[acyl-carrier protein]  (intracellular)
   Genes: SEN2557 or SEN3406 or MetaCyc_GH9O_347_MONOMER or MetaCyc_GH9O_4438_MONOMER

14. ATP:pantothenate 4'-phosphotransferase (MNXR5843_i), EC 2.7.1.33, 2.7.1.34
   H(+) + D-pantetheine 4'-phosphate + ADP ⇌ pantetheine + ATP  (intracellular)
   Genes: SEN3928

15. ATP:pantetheine-4'-phosphate adenylyltransferase (MNXR4514_i), EC 2.7.7.3
   H(+) + ATP + D-pantetheine 4'-phosphate ⇌ diphosphate(3-) + 3'-dephospho-CoA(2-)  (intracellular)
   Genes: SEN3547 or MetaCyc_GH9O_4613_MONOMER

16. ATP:dephospho-CoA 3'-phosphotransferase (MNXR1772_i), EC 2.7.1.24
   H(+) + CoA + ADP ⇌ ATP + 3'-dephospho-CoA(2-)  (intracellular)
   Genes: SEN0144 or MetaCyc_GH9O_174_MONOMER

17. Dephospho-CoA nucleotidohydrolase (MNXR1773_i), EC 3.6.1.9
   H2O + 3'-dephospho-CoA(2-) ⇌ 2 H(+) + AMP + D-pantetheine 4'-phosphate  (intracellular)
   Genes: SEN3547

18. (R)-4'-Phosphopantothenate:L-cysteine ligase (MNXR4401_i), EC 6.3.2.5
   H(+) + diphosphate(3-) + AMP + N-[(R)-4-phosphonatopantothenoyl]-L-cysteinate ⇌ ATP + (R)-4'-phosphopantothenate + L-cysteine zwitterion  (intracellular)
   Genes: SEN3552

19. (R)-4'-Phosphopantothenate:L-cysteine ligase (MNXR4400_i), EC 6.3.2.5
   (R)-4'-phosphopantothenate + L-cysteine zwitterion + CTP(3-) ⇌ H(+) + diphosphate(3-) + CMP + N-[(R)-4-phosphonatopantothenoyl]-L-cysteinate  (intracellular)
   Genes: SEN3552 or MetaCyc_GH9O_4618_MONOMER

20. ATP:pantothenate 4'-phosphotransferase (MNXR15661_i), EC 2.7.1.33
   H(+) + N-[(R)-4-phosphonatopantothenoyl]-L-cysteinate + ADP ⇌ ATP + N-[(R)-pantothenoyl]-L-cysteinate  (intracellular)
   Genes: SEN3928

21. ATP:pantothenate 4'-phosphotransferase (MNXR4362_i), EC 2.7.1.33
   H(+) + (R)-4'-phosphopantothenate + ADP ⇌ ATP + (R)-pantothenate  (intracellular)
   Genes: SEN3928 or MetaCyc_GH9O_5116_MONOMER

22. 5,6-Dihydrouracil:NAD+ oxidoreductase (MNXR5810_i), EC 1.3.1.1
   H(+) + NADH(2-) + uracil ⇌ 5,6-dihydrouracil + NAD(+)  (intracellular)
   Genes: MetaCyc_GH9O_827_MONOMER